EMBL GEMs Peptoniphilus duerdenii ATCC BAA 1640: Glycolysis / Gluconeogenesis
Organism: Peptoniphilus duerdenii ATCC BAA 1640
13 reactions and 11 genes.
The model file names no subsystems; reactions are grouped by the subsystem or pathway that their identifiers have in BiGG, VMH, KEGG or MetaCyc, so a group may be only a fragment of its pathway.

reaction | equation | compartment | EC | gene rule | PMID
ENO: Enolase | D-Glycerate 2-phosphate ⇌ H2O + Phosphoenolpyruvate | cytosol | 4.2.1.11 | WP_008901259.1 | -
PYK: Pyruvate kinase | ADP + H+ + Phosphoenolpyruvate → ATP + Pyruvate | cytosol | 2.7.1.40 | WP_008901640.1 | -
LDH_L: L-lactate dehydrogenase | L-Lactate + NAD+ ⇌ H+ + NADH + Pyruvate | cytosol | 1.1.1.27 | WP_008902006.1 | -
PPS: Phosphoenolpyruvate synthase | ATP + H2O + Pyruvate → AMP + 2 H+ + Phosphoenolpyruvate + Phosphate | cytosol | 2.7.9.2 | WP_008902615.1 | -
GCCc: Glycine-cleavage complex | NAD+ + Dihydrolipolprotein → H+ + NADH + Lipoylprotein | cytosol | 1.8.1.4 | - | -
PGM: Phosphoglycerate mutase | D-Glycerate 2-phosphate ⇌ 3-Phospho-D-glycerate | cytosol | 5.4.2.12 | WP_008901897.1 | -
PGK: Phosphoglycerate kinase | 3-Phospho-D-glycerate + ATP ⇌ 3-Phospho-D-glyceroyl phosphate + ADP | cytosol | 2.7.2.3 | WP_008901257.1 | -
GAPD: Glyceraldehyde-3-phosphate dehydrogenase | Glyceraldehyde 3-phosphate + NAD+ + Phosphate ⇌ 3-Phospho-D-glyceroyl phosphate + H+ + NADH | cytosol | 1.2.1.59 | WP_008901256.1 | -
GAPDi_nadp: Glyceraldehyde-3-phosphate dehydrogenase (NAD(P)+) (phosphorylating) | 3-Phospho-D-glyceroyl phosphate + H+ + NADPH → Glyceraldehyde 3-phosphate + NADP+ + Phosphate | cytosol | 1.2.1.59 | WP_008901256.1 | -
FBA: Fructose-bisphosphate aldolase | D-Fructose 1,6-bisphosphate ⇌ Dihydroxyacetone phosphate + Glyceraldehyde 3-phosphate | cytosol | 4.1.2.13 | WP_008901540.1 | -
TPI: Triose-phosphate isomerase | Dihydroxyacetone phosphate ⇌ Glyceraldehyde 3-phosphate | cytosol | 5.3.1.1 | WP_008901257.1 or WP_008901258.1 | -
FBP: Fructose-bisphosphatase | D-Fructose 1,6-bisphosphate + H2O → D-Fructose 6-phosphate + Phosphate | cytosol | 3.1.3.11 | WP_008902269.1 | -
PFK: Phosphofructokinase | ATP + D-Fructose 6-phosphate → ADP + D-Fructose 1,6-bisphosphate + H+ | cytosol | 2.7.1.11 | WP_008901022.1 | -